One subsystem of Supplementary_file_1_iZM516 (AaroncrowAries/etiZM564), a genome-scale metabolic model of Zymomonas mobilis subsp. mobilis ZM4 = ATCC 31821: 36 reactions and 3 genes.
The model file names no subsystems; reactions are grouped by the subsystem or pathway that their identifiers have in BiGG, VMH, KEGG or MetaCyc, so a group may be only a fragment of its pathway.

1. L-arginine transport via diffusion (extracellular to periplasm)
   L-Arginine [periplasm] <-> L-Arginine [extracellular space]

2. L-asparagine transport via diffusion (extracellular to periplasm)
   L-Asparagine [extracellular space] <-> L-Asparagine [periplasm]

3. butanesulfonate transport via diffusion (extracellular to periplasm)
   butanesulfonate [periplasm] <-> butanesulfonate [extracellular space]

4. calcium (Ca+2) transport via diffusion (extracellular to periplasm), EC 3.6.3.8
   Ca2+ [periplasm] <-> Ca2+ [extracellular space]

5. cadmium (Cd+2) transport via diffusion (extracellular to periplasm)
   Cd2+ [periplasm] <-> Cd2+ [extracellular space]

6. L-Cysteinylglycine transport via diffusion (extracellular to periplasm)
   Cys-Gly [periplasm] <-> Cys-Gly [extracellular space]

7. CO2 transport via diffusion (extracellular to periplasm)
   CO2 [periplasm] <-> CO2 [extracellular space]

8. cobalt (Co+2) transport via diffusion (extracellular to periplasm)
   Co2+ [periplasm] <-> Co2+ [extracellular space]

9. copper (Cu+2) transport via diffusion (extracellular to periplasm)
   Cu2+ [periplasm] <-> Cu2+ [extracellular space]

10. L-cysteine transport via diffusion (extracellular to periplasm)
   L-Cysteine [periplasm] <-> L-Cysteine [extracellular space]

11. ethanolamine transport via diffusion (extracellular)
   etha_p [periplasm] <-> Aminoethanol [extracellular space]

12. ethanesulfonate transport via diffusion (extracellular to periplasm)
   ethanesulfonate [periplasm] <-> ethanesulfonate [extracellular space]

13. ethanol transport via diffusion (extracellular to periplasm)
   Ethanol [periplasm] <-> Ethanol [extracellular space]

14. formaldehyde transport via diffusion (extracellular to periplasm)
   Formaldehyde [periplasm] <-> Formaldehyde [extracellular space]

15. iron (II) transport via diffusion (extracellular to periplasm)
   Fe2+ [periplasm] <-> Fe2+ [extracellular space]

16. iron (III) transport via diffusion (extracellular to periplasm)
   fe3 [periplasm] <-> fe3 [extracellular space]

17. D-gluconate transport via diffusion (extracellular to periplasm)
   GLCN [extracellular space] <-> GLCN [periplasm]

18. L-glutamine transport via diffusion (extracellular to periplasm)
   L-Glutamine [periplasm] <-> L-Glutamine [extracellular space]

19. GTP transport via diffusion (extracellular to periplasm)
   GTP [extracellular space] <-> GTP [periplasm]

20. h2s transport via diffusion (extracellular to periplasm)
   H2S [periplasm] <-> h2s_e [extracellular space]

21. proton transport via diffusion (extracellular to periplasm)
   H+ [extracellular space] <-> H+ [periplasm]

22. potassium transport via diffusion (extracellular to periplasm), EC 1.A.1.-.-
   K+ [extracellular space] <-> K+ [periplasm]
   Genes: mscS4 [ZMO1_ZMO1785] or mscS3 [ZMO1_ZMO1781] or mscS2 [ZMO1_ZMO1331]

23. L-methionine transport via diffusion (extracellular to periplasm)
   L-Methionine [periplasm] <-> L-Methionine [extracellular space]

24. molybdate transport via diffusion (extracellular to periplasm)
   Molybdate [extracellular space] <-> Molybdate [periplasm]

25. methanesulfonate transport via diffusion (extracellular to periplasm)
   methanesulfonate [periplasm] <-> methanesulfonate [extracellular space]

26. sodium transport via diffusion (extracellular to periplasm)
   Na+ [periplasm] <-> Na+ [extracellular space]

27. nickel transport via diffusion (extracellular to periplasm)
   Ni2+ [periplasm] <-> Ni2+ [extracellular space]

28. oxygen transport via diffusion (extracellular to periplasm)
   O2 [periplasm] <-> O2 [extracellular space]

29. shikimate transport via diffusion (extracellular to periplasm)
   Shikimate [periplasm] <-> Shikimate [extracellular space]

30. sulfate transport via diffusion (extracellular to periplasm)
   Sulfate [periplasm] <-> Sulfate [extracellular space]

31. sulfoaceate transport via diffusion (extracellular to periplasm)
   Sulfoacetate [periplasm] <-> Sulfoacetate [extracellular space]

32. Thiamine transport via diffusion (extracellular to periplasm)
   Thiamin [extracellular space] <-> Thiamin [periplasm]

33. thiosulfate transport via diffusion (extracellular to periplasm)
   H2S2O3 [periplasm] <-> H2S2O3 [extracellular space]

34. zinc (Zn+2) transport via diffusion (extracellular to periplasm)
   Zn2+ [periplasm] <-> Zn2+ [extracellular space]

35. EX_succ_e
   Succinate [extracellular space] <-> Succinate [cytosol]

36. formate transport via diffusion (extracellular to periplasm)
   Formate [periplasm] <-> Formate [extracellular space]

Genes: mscS4, mscS3, mscS2

Subsystem: Transport, Outer Membrane Porin